A KEGG organism pathway
Organism: Euhalothece natronophila (Prokaryotes > Bacteria > Cyanobacteriota > Euhalothece)
Derived from the reference map by orthology, which does not show that the pathway is active here.
Only part of this genome's gene assignments is listed here. (part 4 of 6)

Reaction sequence 53:
3) N-Carbamoyl-L-aspartate <=> (S)-Dihydroorotate. (S)-Dihydroorotate + H2O <=> N-Carbamoyl-L-aspartate (R01993, EC 3.5.2.3). Catalysed by dihydroorotase: FRE64_00305, FRE64_10405.
4) (S)-Dihydroorotate <=> Orotate. (S)-Dihydroorotate + Quinone <=> Orotate + Hydroquinone (R01868, EC 1.3.5.2). Catalysed by dihydroorotate dehydrogenase: FRE64_14425.
5) Orotate + 5-Phospho-alpha-D-ribose 1-diphosphate <=> Orotidine 5'-phosphate. Orotidine 5'-phosphate + Diphosphate <=> Orotate + 5-Phospho-alpha-D-ribose 1-diphosphate (R01870, EC 2.4.2.10). Catalysed by orotate phosphoribosyltransferase: FRE64_01215; uridine monophosphate synthetase: FRE64_04880.
6) Orotidine 5'-phosphate <=> UMP. Orotidine 5'-phosphate <=> UMP + CO2 (R00965, EC 4.1.1.23). Catalysed by orotidine-5'-phosphate decarboxylase: pyrF (FRE64_06870); uridine monophosphate synthetase: FRE64_04880.

Reaction sequence 54 (genes listed for only part of it):
1) Sulfur-carrier protein <=> Adenylyl-[sulfur-carrier protein]. Reaction R07459.
2) Adenylyl-[sulfur-carrier protein] <=> Thiocarboxy-[sulfur-carrier protein]. Reaction R07461.
3) New starting compound: Glycine <=> Iminoglycine. Glycine + Oxygen <=> Iminoglycine + Hydrogen peroxide (R07463, EC 1.4.3.19). Catalysed by glycine oxidase: FRE64_02440.
4) 1-Deoxy-D-xylulose 5-phosphate + Iminoglycine + Thiocarboxy-[sulfur-carrier protein] <=> 2-[(2R,5Z)-2-Carboxy-4-methylthiazol-5(2H)-ylidene]ethyl phosphate. 1-Deoxy-D-xylulose 5-phosphate + Iminoglycine + Thiocarboxy-[sulfur-carrier protein] <=> 2-[(2R,5Z)-2-Carboxy-4-methylthiazol-5(2H)-ylidene]ethyl phosphate + Sulfur-carrier protein + 2 H2O (R10247, EC 2.8.1.10). Catalysed by thiazole synthase: thiO (FRE64_05635).
5) 2-[(2R,5Z)-2-Carboxy-4-methylthiazol-5(2H)-ylidene]ethyl phosphate <=> 2-(2-Carboxy-4-methylthiazol-5-yl)ethyl phosphate. Reaction R09977.
6) New starting compound: Aminoimidazole ribotide <=> 4-Amino-2-methyl-5-(phosphooxymethyl)pyrimidine. Aminoimidazole ribotide + S-Adenosyl-L-methionine <=> 4-Amino-2-methyl-5-(phosphooxymethyl)pyrimidine + 5'-Deoxyadenosine + L-Methionine + Formate + CO (R03472, EC 4.1.99.17). Catalysed by phosphomethylpyrimidine synthase: thiC (FRE64_05070).
7) 4-Amino-2-methyl-5-(phosphooxymethyl)pyrimidine <=> 4-Amino-5-hydroxymethyl-2-methylpyrimidine diphosphate. ATP + 4-Amino-2-methyl-5-(phosphooxymethyl)pyrimidine <=> ADP + 4-Amino-5-hydroxymethyl-2-methylpyrimidine diphosphate (R04509, EC 2.7.4.7). Catalysed by hydroxymethylpyrimidine/phosphomethylpyrimidine kinase: thiD (FRE64_03970).
8) 4-Amino-5-hydroxymethyl-2-methylpyrimidine diphosphate + 2-(2-Carboxy-4-methylthiazol-5-yl)ethyl phosphate <=> Thiamin monophosphate. 4-Amino-5-hydroxymethyl-2-methylpyrimidine diphosphate + 2-(2-Carboxy-4-methylthiazol-5-yl)ethyl phosphate <=> Thiamin monophosphate + Diphosphate + CO2 (R10712, EC 2.5.1.3). Catalysed by thiamine-phosphate pyrophosphorylase: FRE64_01255.
9) Thiamin monophosphate <=> Thiamin diphosphate. ATP + Thiamin monophosphate <=> ADP + Thiamin diphosphate (R00617, EC 2.7.4.16). Catalysed by thiamine-monophosphate kinase: FRE64_15960.

Reaction sequence 55 (genes listed for only part of it):
1) ADP <=> dADP. Reaction R02017.
2) dADP <=> dATP. ATP + dADP <=> ADP + dATP (R01137, EC 2.7.4.6). Catalysed by nucleoside-diphosphate kinase: FRE64_16365.
3) New starting compound: GDP <=> dGDP. Reaction R02019.
4) dGDP <=> dGTP. ATP + dGDP <=> ADP + dGTP (R01857, EC 2.7.4.6). Catalysed by nucleoside-diphosphate kinase: FRE64_16365.
5) New starting compound: CDP <=> dCDP. Reaction R02024.
6) dCDP <=> dCTP. ATP + dCDP <=> ADP + dCTP (R02326, EC 2.7.4.6). Catalysed by nucleoside-diphosphate kinase: FRE64_16365.
7) New starting compound: UDP <=> dUDP. Reaction R02018.
8) dUDP <=> dUTP. ATP + dUDP <=> ADP + dUTP (R02331, EC 2.7.4.6). Catalysed by nucleoside-diphosphate kinase: FRE64_16365.

Reaction sequence 56 (genes listed for only part of it):
1) UDP <=> dUDP. Reaction R02018.
2) dUDP <=> dUTP. Reaction R02331 (FRE64_16365), as in step 8 of reaction sequence 55.
3) dUTP <=> dUMP. Reaction R02100.
4) dUMP <=> dTMP. 5,10-Methylenetetrahydrofolate + dUMP + NADPH + H+ <=> Tetrahydrofolate + dTMP + NADP+ (R06613, EC 2.1.1.148). Catalysed by thymidylate synthase (FAD): thyX (FRE64_00870).
5) dTMP <=> dTDP. ATP + dTMP <=> ADP + dTDP (R02094, EC 2.7.4.9). Catalysed by dTMP kinase: FRE64_08330.
6) dTDP <=> dTTP. ATP + dTDP <=> ADP + dTTP (R02093, EC 2.7.4.6). Catalysed by nucleoside-diphosphate kinase: FRE64_16365.

Reaction sequence 57:
1) Chorismate <=> Prephenate (R01715, EC 5.4.99.5). Catalysed by chorismate mutase: aroH (FRE64_07240).
2) Prephenate <=> Phenylpyruvate. Prephenate <=> Phenylpyruvate + H2O + CO2 (R01373, EC 4.2.1.51). Catalysed by prephenate dehydratase: pheA (FRE64_11495).
3) Phenylpyruvate <=> L-Phenylalanine. L-Phenylalanine + 2-Oxoglutarate <=> Phenylpyruvate + L-Glutamate (R00694, EC 2.6.1.1, 2.6.1.9). Catalysed by aspartate aminotransferase: FRE64_11730; histidinol-phosphate aminotransferase: FRE64_01465.

Reaction sequence 58:
1) Dimethylallyl diphosphate + Isopentenyl diphosphate <=> Geranyl diphosphate. Dimethylallyl diphosphate + Isopentenyl diphosphate <=> Diphosphate + Geranyl diphosphate (R01658, EC 2.5.1.1). Catalysed by geranylgeranyl diphosphate synthase, type II: FRE64_08740.
2) Geranyl diphosphate + Isopentenyl diphosphate <=> trans,trans-Farnesyl diphosphate. Geranyl diphosphate + Isopentenyl diphosphate <=> Diphosphate + trans,trans-Farnesyl diphosphate (R02003, EC 2.5.1.10). Catalysed by geranylgeranyl diphosphate synthase, type II: FRE64_08740.
3) trans,trans-Farnesyl diphosphate + Isopentenyl diphosphate <=> Geranylgeranyl diphosphate. trans,trans-Farnesyl diphosphate + Isopentenyl diphosphate <=> Diphosphate + Geranylgeranyl diphosphate (R02061, EC 2.5.1.29). Catalysed by geranylgeranyl diphosphate synthase, type II: FRE64_08740.

Reaction sequence 59 (genes listed for only part of it):
1) L-Methionine <=> S-Adenosyl-L-methionine. Orthophosphate + Diphosphate + S-Adenosyl-L-methionine <=> ATP + L-Methionine + H2O (R00177, EC 2.5.1.6). Catalysed by S-adenosylmethionine synthetase: FRE64_03625.
2) S-Adenosyl-L-methionine <=> S-Adenosyl-L-homocysteine. S-Adenosyl-L-methionine + DNA cytosine <=> S-Adenosyl-L-homocysteine + 5-Methylcytosine in DNA (R04858, EC 2.1.1.37). Catalysed by DNA (cytosine-5)-methyltransferase 1: dcm (FRE64_02250), FRE64_06270, FRE64_09190, dcm (FRE64_09710), FRE64_13180, FRE64_16270.
3) S-Adenosyl-L-homocysteine <=> L-Homocysteine. S-Adenosyl-L-homocysteine + H2O <=> Adenosine + L-Homocysteine (R00192, EC 3.13.2.1). Catalysed by adenosylhomocysteinase: FRE64_16030.
4) L-Serine + L-Homocysteine <=> L-Cystathionine. Reaction R01290.

Reaction sequence 60 (genes listed for only part of it):
1) IMP <=> N6-(1,2-Dicarboxyethyl)-AMP. Reaction R01135.
2) N6-(1,2-Dicarboxyethyl)-AMP <=> AMP. N6-(1,2-Dicarboxyethyl)-AMP <=> Fumarate + AMP (R01083, EC 4.3.2.2). Catalysed by adenylosuccinate lyase: FRE64_03630.
3) AMP <=> ADP. ATP + AMP <=> 2 ADP (R00127, EC 2.7.4.3). Catalysed by adenylate kinase: FRE64_09305.
4) ADP <=> ATP. ATP + NDP <=> ADP + Nucleoside triphosphate (R00331, EC 2.7.4.6). Catalysed by nucleoside-diphosphate kinase: FRE64_16365.

Reaction sequence 61 (genes listed for only part of it):
1) Sedoheptulose 7-phosphate <=> D-glycero-beta-D-manno-Heptose 7-phosphate. Reaction R05645.
2) D-glycero-beta-D-manno-Heptose 7-phosphate <=> D-glycero-beta-D-manno-Heptose 1,7-bisphosphate. ATP + D-glycero-beta-D-manno-Heptose 7-phosphate <=> ADP + D-glycero-beta-D-manno-Heptose 1,7-bisphosphate (R05646, EC 2.7.1.167). Catalysed by D-glycero-beta-D-manno-heptose-7-phosphate kinase: FRE64_10095.
3) D-glycero-beta-D-manno-Heptose 1,7-bisphosphate <=> D-glycero-beta-D-manno-Heptose 1-phosphate. D-glycero-beta-D-manno-Heptose 1,7-bisphosphate + H2O <=> D-glycero-beta-D-manno-Heptose 1-phosphate + Orthophosphate (R05647, EC 3.1.3.82). Catalysed by D-glycero-D-manno-heptose 1,7-bisphosphate phosphatase: FRE64_00525.
4) D-glycero-beta-D-manno-Heptose 1-phosphate <=> ADP-D-glycero-beta-D-manno-heptose. ATP + D-glycero-beta-D-manno-Heptose 1-phosphate <=> Diphosphate + ADP-D-glycero-beta-D-manno-heptose (R05644, EC 2.7.7.70). Catalysed by D-glycero-beta-D-manno-heptose 1-phosphate adenylyltransferase: FRE64_11395.
5) ADP-D-glycero-beta-D-manno-heptose <=> ADP-L-glycero-beta-D-manno-heptose. Reaction R05176.

Reaction sequence 62 (genes listed for only part of it):
1) Tetrahydrofolate <=> 5,10-Methylenetetrahydrofolate. 5,10-Methylenetetrahydrofolate + Glycine + H2O <=> Tetrahydrofolate + L-Serine (R00945, EC 2.1.2.1). Catalysed by glycine hydroxymethyltransferase: FRE64_10515.
2) 5,10-Methylenetetrahydrofolate <=> 5,10-Methenyltetrahydrofolate. 5,10-Methylenetetrahydrofolate + NADP+ <=> 5,10-Methenyltetrahydrofolate + NADPH (R01220, EC 1.5.1.5). Catalysed by methylenetetrahydrofolate dehydrogenase (NADP+) / methenyltetrahydrofolate cyclohydrolase: folD (FRE64_08735).
3) 5,10-Methenyltetrahydrofolate <=> 10-Formyltetrahydrofolate. 5,10-Methenyltetrahydrofolate + H2O <=> 10-Formyltetrahydrofolate + H+ (R01655, EC 3.5.4.9). Catalysed by methylenetetrahydrofolate dehydrogenase (NADP+) / methenyltetrahydrofolate cyclohydrolase: folD.
4) 10-Formyltetrahydrofolate <=> Tetrahydrofolate. Reaction R00943.

Reaction sequence 63 (genes listed for only part of it):
1) Pyruvate <=> (R)-2-Methylmalate. Reaction R07399.
2) (R)-2-Methylmalate <=> 2-Methylmaleate. (R)-2-Methylmalate <=> 2-Methylmaleate + H2O (R03896, EC 4.2.1.35). Catalysed by 3-isopropylmalate/(R)-2-methylmalate dehydratase large subunit: leuC; 3-isopropylmalate/(R)-2-methylmalate dehydratase small subunit: leuD.
3) 2-Methylmaleate <=> D-erythro-3-Methylmalate. 2-Methylmaleate + H2O <=> D-erythro-3-Methylmalate (R03898, EC 4.2.1.35). Catalysed by 3-isopropylmalate/(R)-2-methylmalate dehydratase large subunit: leuC; 3-isopropylmalate/(R)-2-methylmalate dehydratase small subunit: leuD.
4) D-erythro-3-Methylmalate <=> 2-Oxobutanoate. 2-Oxobutanoate + CO2 + NADH + H+ <=> D-erythro-3-Methylmalate + NAD+ (R00994, EC 1.1.1.85). Catalysed by 3-isopropylmalate dehydrogenase: leuB.

Reaction sequence 64 (genes listed for only part of it):
1) GMP <=> Guanosine. GMP + H2O <=> Guanosine + Orthophosphate (R01227, EC 3.1.3.5). Catalysed by 5'/3'-nucleotidase: surE.
2) Guanosine <=> Guanine. Guanosine + Orthophosphate <=> Guanine + alpha-D-Ribose 1-phosphate (R02147, EC 2.4.2.1). Catalysed by purine-nucleoside/S-methyl-5'-thioadenosine phosphorylase / adenosine deaminase: pgeF.
3) Guanine <=> Xanthine. Reaction R01676.
4) Xanthine <=> Urate. Reaction R02103 (FRE64_00990, FRE64_00995, FRE64_01000), as in step 7 of reaction sequence 16.

Reaction sequence 65 (genes listed for only part of it):
1) 5-(2-Hydroxyethyl)-4-methylthiazole <=> 4-Methyl-5-(2-phosphooxyethyl)thiazole. Reaction R04448.
2) New starting compound: 4-Amino-5-hydroxymethyl-2-methylpyrimidine <=> 4-Amino-2-methyl-5-(phosphooxymethyl)pyrimidine. ATP + 4-Amino-5-hydroxymethyl-2-methylpyrimidine <=> ADP + 4-Amino-2-methyl-5-(phosphooxymethyl)pyrimidine (R03471, EC 2.7.1.49). Catalysed by hydroxymethylpyrimidine/phosphomethylpyrimidine kinase: thiD.
3) 4-Amino-2-methyl-5-(phosphooxymethyl)pyrimidine <=> 4-Amino-5-hydroxymethyl-2-methylpyrimidine diphosphate. Reaction R04509 (thiD), as in step 7 of reaction sequence 54.
4) 4-Amino-5-hydroxymethyl-2-methylpyrimidine diphosphate + 4-Methyl-5-(2-phosphooxyethyl)thiazole <=> Thiamin monophosphate. 4-Amino-5-hydroxymethyl-2-methylpyrimidine diphosphate + 4-Methyl-5-(2-phosphooxyethyl)thiazole <=> Diphosphate + Thiamin monophosphate (R03223, EC 2.5.1.3). Catalysed by thiamine-phosphate pyrophosphorylase: FRE64_01255.

Reaction sequence 66 (genes listed for only part of it):
1) sn-Glycerol 3-phosphate <=> 1-Acyl-sn-glycerol 3-phosphate. Reaction R00851.
2) 1-Acyl-sn-glycerol 3-phosphate <=> Phosphatidate. Phosphatidate + CoA <=> 1-Acyl-sn-glycerol 3-phosphate + Acyl-CoA (R02241, EC 2.3.1.51). Catalysed by 1-acyl-sn-glycerol-3-phosphate acyltransferase: FRE64_07715, FRE64_11560.
3) Phosphatidate <=> 1,2-Diacyl-sn-glycerol. Reaction R02239.
4) 1,2-Diacyl-sn-glycerol <=> Triacylglycerol. Triacylglycerol + CoA <=> 1,2-Diacyl-sn-glycerol + Acyl-CoA (R02251, EC 2.3.1.20). Catalysed by diacylglycerol/phytol O-acyltransferase: FRE64_09705.

Reaction sequence 67:
1) Starch <=> D-Glucose 1-phosphate. Starch + Orthophosphate <=> Amylose + D-Glucose 1-phosphate (R02111, EC 2.4.1.1). Catalysed by glycogen phosphorylase: FRE64_07400; 4-alpha-glucanotransferase: malQ (FRE64_08130).
2) D-Glucose 1-phosphate <=> D-Glucose 6-phosphate (R08639, EC 5.4.2.2). Catalysed by phosphoglucomutase: FRE64_06615.

Reaction sequence 68 (genes listed for only part of it):
1) UDP-glucose <=> UDP-glucuronate. UDP-glucose + H2O + 2 NAD+ <=> UDP-glucuronate + 2 NADH + 2 H+ (R00286, EC 1.1.1.22). Catalysed by UDPglucose 6-dehydrogenase: FRE64_00340.
2) UDP-glucuronate <=> UDP-D-xylose. UDP-glucuronate <=> UDP-D-xylose + CO2 (R01384, EC 4.1.1.35). Catalysed by UDP-glucuronate decarboxylase: FRE64_00335.
3) UDP-D-xylose <=> UDP-L-arabinose. Reaction R01473.

Further reactions:
3-Oxopropanoate <=> 3-Hydroxypropanoate. 3-Hydroxypropanoate + NADP+ <=> 3-Oxopropanoate + NADPH + H+ (R09289, EC 1.1.1.-). Catalysed by 3-hydroxy acid dehydrogenase / malonic semialdehyde reductase: FRE64_11720.
Acetaldehyde <=> Acetyl-CoA. Acetaldehyde + CoA + NAD+ <=> Acetyl-CoA + NADH + H+ (R00228, EC 1.2.1.10). Catalysed by acetaldehyde dehydrogenase / alcohol dehydrogenase: adhE (FRE64_01315).
Pyruvate <=> Phosphoenolpyruvate. ATP + Pyruvate + H2O <=> AMP + Phosphoenolpyruvate + Orthophosphate (R00199, EC 2.7.9.2). Catalysed by pyruvate, water dikinase: FRE64_04085, ppsA (FRE64_12185).
Phosphoenolpyruvate <=> Oxaloacetate. Orthophosphate + Oxaloacetate <=> H2O + Phosphoenolpyruvate + CO2 (R00345, EC 4.1.1.31). Catalysed by phosphoenolpyruvate carboxylase: FRE64_03200.
2-Oxoglutarate + Acetyl-CoA <=> (R)-2-Hydroxybutane-1,2,4-tricarboxylate. Acetyl-CoA + H2O + 2-Oxoglutarate <=> (R)-2-Hydroxybutane-1,2,4-tricarboxylate + CoA (R00271, EC 2.3.3.14). Catalysed by homocitrate synthase NifV: nifV (FRE64_02085).
2-Oxoglutarate <=> L-Glutamate. L-Glutamate + NADP+ + H2O <=> 2-Oxoglutarate + Ammonia + NADPH + H+ (R00248, EC 1.4.1.4). Catalysed by glutamate dehydrogenase (NADP+): FRE64_13620.
5'-Methylthioadenosine <=> S-Methyl-5-thio-D-ribose 1-phosphate. 5'-Methylthioadenosine + Orthophosphate <=> Adenine + S-Methyl-5-thio-D-ribose 1-phosphate (R01402, EC 2.4.2.28). Catalysed by 5'-methylthioadenosine phosphorylase: FRE64_04280; purine-nucleoside/S-methyl-5'-thioadenosine phosphorylase / adenosine deaminase: pgeF.
2-Hydroxy-3-keto-5-methylthiopentenyl-1-phosphate <=> 1,2-Dihydroxy-5-(methylthio)pent-1-en-3-one. 2-Hydroxy-3-keto-5-methylthiopentenyl-1-phosphate + H2O <=> 1,2-Dihydroxy-5-(methylthio)pent-1-en-3-one + Orthophosphate (R07394, EC 3.1.3.87). Catalysed by 2-hydroxy-3-keto-5-methylthiopentenyl-1-phosphate phosphatase: FRE64_15195.
trans-Anhydromevalonate 5-phosphate <=> Isopentenyl phosphate. trans-Anhydromevalonate 5-phosphate <=> Isopentenyl phosphate + CO2 (R12895, EC 4.1.1.126). Catalysed by flavin prenyltransferase: FRE64_12345.
(5S,6S)-6-Amino-5-hydroxycyclohexa-1,3-diene-1-carboxylate <=> (1R,6S)-6-Amino-5-oxocyclohex-2-ene-1-carboxylate (R09707, EC 5.3.3.17). Catalysed by trans-2,3-dihydro-3-hydroxyanthranilate isomerase: FRE64_13805.
UDP-N-acetyl-alpha-D-glucosamine <=> UDP-3-O-(3-hydroxytetradecanoyl)-N-acetylglucosamine. (3R)-3-Hydroxytetradecanoyl-[acyl-carrier protein] + UDP-N-acetyl-alpha-D-glucosamine <=> Acyl-carrier protein + UDP-3-O-(3-hydroxytetradecanoyl)-N-acetylglucosamine (R04567, EC 2.3.1.129). Catalysed by UDP-N-acetylglucosamine acyltransferase: lpxA (FRE64_14695).
UDP-3-O-(3-hydroxytetradecanoyl)-N-acetylglucosamine <=> UDP-3-O-(3-hydroxytetradecanoyl)-D-glucosamine. UDP-3-O-(3-hydroxytetradecanoyl)-N-acetylglucosamine + H2O <=> UDP-3-O-(3-hydroxytetradecanoyl)-D-glucosamine + Acetate (R04587, EC 3.5.1.108). Catalysed by UDP-3-O-[3-hydroxymyristoyl] N-acetylglucosamine deacetylase: FRE64_14705.
UDP-3-O-(3-hydroxytetradecanoyl)-D-glucosamine <=> UDP-2,3-bis(3-hydroxytetradecanoyl)glucosamine. UDP-3-O-(3-hydroxytetradecanoyl)-D-glucosamine + (3R)-3-Hydroxytetradecanoyl-[acyl-carrier protein] <=> UDP-2,3-bis(3-hydroxytetradecanoyl)glucosamine + Acyl-carrier protein (R04550, EC 2.3.1.191). Catalysed by UDP-3-O-[3-hydroxymyristoyl] glucosamine N-acyltransferase: lpxD (FRE64_00845).
UDP-2,3-bis(3-hydroxytetradecanoyl)glucosamine + Lipid X <=> Lipid A disaccharide. UDP-2,3-bis(3-hydroxytetradecanoyl)glucosamine + Lipid X <=> UDP + Lipid A disaccharide (R04606, EC 2.4.1.182). Catalysed by lipid-A-disaccharide synthase: FRE64_14690.
D-Ribulose 1,5-bisphosphate <=> 2-Phosphoglycolate + 3-Phospho-D-glycerate. D-Ribulose 1,5-bisphosphate + Oxygen <=> 3-Phospho-D-glycerate + 2-Phosphoglycolate (R03140, EC 4.1.1.39). Catalysed by ribulose-bisphosphate carboxylase large chain: FRE64_07060; ribulose-bisphosphate carboxylase small chain: FRE64_07070.
2-Phosphoglycolate <=> Glycolate. 2-Phosphoglycolate + H2O <=> Glycolate + Orthophosphate (R01334, EC 3.1.3.18). Catalysed by phosphoglycolate phosphatase: FRE64_03915, FRE64_15415.
Glycolate + Oxygen <=> Glyoxylate + Hydrogen peroxide (R00475, EC 1.1.3.15). Catalysed by glycolate dehydrogenase FAD-linked subunit: glcD (FRE64_06265); glycolate dehydrogenase FAD-binding subunit: FRE64_00590; glycolate dehydrogenase iron-sulfur subunit: FRE64_00585.
D-Glycerate <=> 3-Phospho-D-glycerate. ATP + D-Glycerate <=> ADP + 3-Phospho-D-glycerate (R01514, EC 2.7.1.31). Catalysed by D-glycerate 3-kinase: FRE64_01740.
Chorismate <=> 4-Hydroxybenzoate. 4-Hydroxybenzoate + Pyruvate <=> Chorismate (R01302, EC 4.1.3.40). Catalysed by chorismate lyase: FRE64_04715.
4-Hydroxybenzoate + all-trans-Polyprenyl diphosphate <=> 4-Hydroxy-3-polyprenylbenzoate. all-trans-Polyprenyl diphosphate + 4-Hydroxybenzoate <=> 4-Hydroxy-3-polyprenylbenzoate + Diphosphate (R05000, EC 2.5.1.39). Catalysed by 4-hydroxybenzoate polyprenyltransferase: FRE64_00270.
4-Hydroxy-3-polyprenylbenzoate <=> 2-Polyprenylphenol. 2-Polyprenylphenol + CO2 <=> 4-Hydroxy-3-polyprenylbenzoate (R04985, EC 4.1.1.98). Catalysed by 4-hydroxy-3-polyprenylbenzoate decarboxylase: FRE64_07880; flavin prenyltransferase: FRE64_12345.
2-Polyprenyl-6-methoxyphenol <=> 2-Methoxy-6-all-trans-polyprenyl-1,4-benzoquinol. 2-Polyprenyl-6-methoxyphenol + Oxygen <=> 2-Methoxy-6-all-trans-polyprenyl-1,4-benzoquinol + H2O (R12658, EC 1.14.13.-). Catalysed by 2-octaprenyl-6-methoxyphenol hydroxylase: FRE64_10730.
N-Succinyl-2-L-amino-6-oxoheptanedioate <=> N-Succinyl-LL-2,6-diaminoheptanedioate. N-Succinyl-LL-2,6-diaminoheptanedioate + 2-Oxoglutarate <=> N-Succinyl-2-L-amino-6-oxoheptanedioate + L-Glutamate (R04475, EC 2.6.1.17). Catalysed by acetylornithine/N-succinyldiaminopimelate aminotransferase: FRE64_07860.
L-Kynurenine <=> 3-Hydroxy-L-kynurenine. L-Kynurenine + Oxygen + NADPH + H+ <=> 3-Hydroxy-L-kynurenine + NADP+ + H2O (R01960, EC 1.14.13.9). Catalysed by kynurenine 3-monooxygenase: FRE64_06620.
Oxaloacetate + Propanoyl-CoA <=> 2-Methylcitrate. 2-Methylcitrate + CoA <=> Propanoyl-CoA + Oxaloacetate + H2O (R00931, EC 2.3.3.5). Catalysed by 2-methylcitrate synthase: FRE64_13935.
(Z)-But-2-ene-1,2,3-tricarboxylate <=> (2S,3R)-3-Hydroxybutane-1,2,3-tricarboxylate. (2S,3R)-3-Hydroxybutane-1,2,3-tricarboxylate <=> (Z)-But-2-ene-1,2,3-tricarboxylate + H2O (R04425, EC 4.2.1.99). Catalysed by aconitate hydratase 2 / 2-methylisocitrate dehydratase: acnB.
L-Leucine <=> 4-Methyl-2-oxopentanoate. L-Leucine + 2-Oxoglutarate <=> 4-Methyl-2-oxopentanoate + L-Glutamate (R01090, EC 2.6.1.42). Catalysed by branched-chain amino acid aminotransferase: FRE64_11185.
Oxaloacetate <=> L-Aspartate. L-Aspartate + 2-Oxoglutarate <=> Oxaloacetate + L-Glutamate (R00355, EC 2.6.1.1). Catalysed by aspartate aminotransferase: FRE64_11730.
Anthraniloyl-CoA <=> 2-Methylquinolin-4-ol. Anthraniloyl-CoA + 2 Malonyl-CoA <=> 2-Methylquinolin-4-ol + 3 CO2 + 3 CoA (R12049, EC 2.3.1.-). Catalysed by acyl carrier protein: acpP (FRE64_10025).
Indoleglycerol phosphate <=> Indole. Indoleglycerol phosphate <=> Indole + D-Glyceraldehyde 3-phosphate (R02340, EC 4.2.1.20). Catalysed by tryptophan synthase alpha chain: trpA; tryptophan synthase beta chain: trpB.
Nitrogen <=> Ammonia. 16 ATP + Nitrogen + 8 Reduced ferredoxin + 8 H+ + 16 H2O <=> 16 Orthophosphate + 16 ADP + 8 Oxidized ferredoxin + 2 Ammonia + Hydrogen (R05185, EC 1.18.6.1). Catalysed by nitrogenase molybdenum-iron protein alpha chain: nifD (FRE64_02130); nitrogenase iron protein NifH: nifH (FRE64_02125); nitrogenase molybdenum-iron protein beta chain: nifK (FRE64_02140).
Acetate <=> Acetyl phosphate. ATP + Acetate <=> ADP + Acetyl phosphate (R00315, EC 2.7.2.1). Catalysed by acetate kinase: FRE64_09555.
Acetate <=> Acetyl-CoA. ATP + Acetate + CoA <=> AMP + Diphosphate + Acetyl-CoA (R00235, EC 6.2.1.1). Catalysed by acetyl-CoA synthetase: acs (FRE64_12010).
5,10-Methylenetetrahydrofolate <=> 5-Methyltetrahydrofolate. 5-Methyltetrahydrofolate + NAD+ <=> 5,10-Methylenetetrahydrofolate + NADH + H+ (R07168, EC 1.5.1.54). Catalysed by methylenetetrahydrofolate reductase (NADH): FRE64_01390.
3-Amino-2-oxopropyl phosphate <=> Pyridoxine phosphate. 3-Amino-2-oxopropyl phosphate + 1-Deoxy-D-xylulose 5-phosphate <=> Pyridoxine phosphate + Orthophosphate + 2 H2O (R05838, EC 2.6.99.2). Catalysed by pyridoxine 5-phosphate synthase: FRE64_08925.
Pyridoxine phosphate <=> Pyridoxal phosphate. Pyridoxine phosphate + Oxygen <=> Hydrogen peroxide + Pyridoxal phosphate (R00278, EC 1.4.3.5). Catalysed by pyridoxamine 5'-phosphate oxidase: pdxH (FRE64_06405), FRE64_15755.
2-Dehydro-3-deoxy-6-phospho-D-gluconate <=> D-Glyceraldehyde 3-phosphate + Pyruvate (R05605, EC 4.1.2.14). Catalysed by 2-dehydro-3-deoxyphosphogluconate aldolase / (4S)-4-hydroxy-2-oxoglutarate aldolase: FRE64_16105.
Thiamin monophosphate <=> Thiamine. Thiamin monophosphate + H2O <=> Thiamine + Orthophosphate (R02135, EC 3.1.3.100). Catalysed by ribosome biogenesis GTPase / thiamine phosphate phosphatase: rsgA (FRE64_09445).
2-trans,6-trans-Farnesal <=> Farnesoic acid. 2-trans,6-trans-Farnesal + NAD+ + H2O <=> Farnesoic acid + NADH + H+ (R08146, EC 1.2.1.3). Catalysed by aldehyde dehydrogenase (NAD+): FRE64_11660.
5-Amino-6-(1-D-ribitylamino)uracil <=> 5-Amino-5-(4-hydroxybenzyl)-6-(D-ribitylimino)-5,6-dihydrouracil. 5-Amino-6-(1-D-ribitylamino)uracil + L-Tyrosine + S-Adenosyl-L-methionine <=> 5-Amino-5-(4-hydroxybenzyl)-6-(D-ribitylimino)-5,6-dihydrouracil + Iminoglycine + L-Methionine + 5'-Deoxyadenosine (R12161, EC 2.5.1.147). Catalysed by 5-amino-6-(D-ribitylamino)uracil---L-tyrosine 4-hydroxyphenyl transferase: cofH (FRE64_08190).
5-Amino-5-(4-hydroxybenzyl)-6-(D-ribitylimino)-5,6-dihydrouracil <=> 7,8-Didemethyl-8-hydroxy-5-deazariboflavin. 5-Amino-5-(4-hydroxybenzyl)-6-(D-ribitylimino)-5,6-dihydrouracil + S-Adenosyl-L-methionine <=> 7,8-Didemethyl-8-hydroxy-5-deazariboflavin + Ammonia + L-Methionine + 5'-Deoxyadenosine (R12162, EC 4.3.1.32). Catalysed by 7,8-didemethyl-8-hydroxy-5-deazariboflavin synthase: cofG (FRE64_05620).
7,8-Diaminononanoate <=> Dethiobiotin. ATP + 7,8-Diaminononanoate + CO2 <=> ADP + Orthophosphate + Dethiobiotin (R03182, EC 6.3.3.3). Catalysed by dethiobiotin synthetase: bioD.
Starch <=> Maltodextrin. Starch + n H2O <=> (n+1) Maltodextrin (R11261, EC 3.2.1.68). Catalysed by isoamylase: glgX (FRE64_02365).
7,8-Dihydroneopterin 3'-triphosphate <=> 6-Pyruvoyltetrahydropterin. 7,8-Dihydroneopterin 3'-triphosphate <=> 6-Pyruvoyltetrahydropterin + Triphosphate (R04286, EC 4.2.3.12). Catalysed by 6-pyruvoyltetrahydropterin/6-carboxytetrahydropterin synthase: FRE64_05880, queD.
Ammonia <=> L-Glutamine. ATP + L-Glutamate + Ammonia <=> ADP + Orthophosphate + L-Glutamine (R00253, EC 6.3.1.2). Catalysed by glutamine synthetase: glnT (FRE64_06535), glnA (FRE64_13265).
(2R)-O-Phospho-3-sulfolactate <=> (2R)-3-Sulfolactate. (2R)-O-Phospho-3-sulfolactate + H2O <=> (2R)-3-Sulfolactate + Orthophosphate (R05789, EC 3.1.3.71). Catalysed by 2-phosphosulfolactate phosphatase: FRE64_06975.
L-Tyrosine <=> 3-(4-Hydroxyphenyl)pyruvate. L-Tyrosine + 2-Oxoglutarate <=> 3-(4-Hydroxyphenyl)pyruvate + L-Glutamate (R00734, EC 2.6.1.1, 2.6.1.9). Catalysed by aspartate aminotransferase: FRE64_11730; histidinol-phosphate aminotransferase: FRE64_01465.
3-(4-Hydroxyphenyl)pyruvate <=> Homogentisate. 3-(4-Hydroxyphenyl)pyruvate + Oxygen <=> Homogentisate + CO2 (R02521, EC 1.13.11.27). Catalysed by 4-hydroxyphenylpyruvate dioxygenase: hppD (FRE64_10590).
3-Aminopropanal <=> beta-Alanine. 3-Aminopropanal + NAD+ + H2O <=> beta-Alanine + NADH + H+ (R00904, EC 1.2.1.3). Catalysed by aldehyde dehydrogenase (NAD+): FRE64_11660.
L-Histidine <=> Hercynine. L-Histidine + 3 S-Adenosyl-L-methionine + H+ <=> Hercynine + 3 S-Adenosyl-L-homocysteine (R01169, EC 2.1.1.44). Catalysed by L-histidine Nalpha-methyltransferase: egtD (FRE64_05135).
Decaprenol phosphate + UDP-N-acetyl-D-glucosamine <=> GlcNAc-pyrophosphoryldecaprenol. UDP-N-acetyl-D-glucosamine + Decaprenol phosphate <=> UMP + GlcNAc-pyrophosphoryldecaprenol (R12075, EC 2.7.8.35). Catalysed by UDP-GlcNAc:undecaprenyl-phosphate/decaprenyl-phosphate GlcNAc-1-phosphate transferase: FRE64_10520.
1D-myo-Inositol 3-phosphate <=> myo-Inositol. 1D-myo-Inositol 3-phosphate + H2O <=> myo-Inositol + Orthophosphate (R01187, EC 3.1.3.25). Catalysed by myo-inositol-1(or 4)-monophosphatase: FRE64_07100, FRE64_14880.
N4-Acetylaminobutanal <=> 4-Acetamidobutanoate. N4-Acetylaminobutanal + NAD+ + H2O <=> 4-Acetamidobutanoate + NADH + H+ (R05050, EC 1.2.1.3). Catalysed by aldehyde dehydrogenase (NAD+): FRE64_11660.
Serotonin <=> N-Acetylserotonin. Acetyl-CoA + Serotonin <=> CoA + N-Acetylserotonin (R02911, EC 2.3.1.87). Catalysed by aralkylamine N-acetyltransferase: FRE64_10465.
UDP-alpha-D-galactose <=> UDP-glucose. UDP-glucose <=> UDP-alpha-D-galactose (R00291, EC 5.1.3.2). Catalysed by UDP-glucose 4-epimerase: galE (FRE64_04525).
2,5-Dioxopentanoate <=> 2-Oxoglutarate. 2,5-Dioxopentanoate + NADP+ + H2O <=> 2-Oxoglutarate + NADPH + H+ (R00264, EC 1.2.1.3). Catalysed by aldehyde dehydrogenase (NAD+): FRE64_11660.
(S)-1-Pyrroline-5-carboxylate <=> L-Proline. L-Proline + NAD+ <=> (S)-1-Pyrroline-5-carboxylate + NADH + H+ (R01248, EC 1.5.1.2). Catalysed by pyrroline-5-carboxylate reductase: proC.
D-glycero-alpha-D-manno-Heptose 1,7-bisphosphate <=> D-glycero-alpha-D-manno-Heptose 1-phosphate. D-glycero-alpha-D-manno-Heptose 1,7-bisphosphate + H2O <=> D-glycero-alpha-D-manno-Heptose 1-phosphate + Orthophosphate (R09771, EC 3.1.3.83). Catalysed by D-glycero-D-manno-heptose 1,7-bisphosphate phosphatase: FRE64_00525.
1,6-Anhydro-N-acetyl-beta-muramate <=> N-Acetylmuramic acid 6-phosphate. ATP + 1,6-Anhydro-N-acetyl-beta-muramate + H2O <=> ADP + N-Acetylmuramic acid 6-phosphate (R12755, EC 2.7.1.170). Catalysed by anhydro-N-acetylmuramic acid kinase: FRE64_05325.
3-Phospho-D-glycerate <=> 3-Phosphonooxypyruvate. 3-Phospho-D-glycerate + NAD+ <=> 3-Phosphonooxypyruvate + NADH + H+ (R01513, EC 1.1.1.95). Catalysed by D-3-phosphoglycerate dehydrogenase / 2-oxoglutarate reductase: FRE64_06245.
L-Arogenate <=> L-Tyrosine. L-Arogenate + NADP+ <=> L-Tyrosine + CO2 + NADPH + H+ (R00733, EC 1.3.1.78). Catalysed by arogenate dehydrogenase (NADP+): FRE64_00645.
alpha-D-Glucose 6-phosphate <=> D-Glucose 1-phosphate. D-Glucose 1-phosphate <=> alpha-D-Glucose 6-phosphate (R00959, EC 5.4.2.2). Catalysed by phosphoglucomutase: FRE64_06615.
Phosphatidate <=> CDP-diacylglycerol. CTP + Phosphatidate <=> Diphosphate + CDP-diacylglycerol (R01799, EC 2.7.7.41). Catalysed by phosphatidate cytidylyltransferase: FRE64_13940.
L-Arogenate <=> L-Phenylalanine. L-Arogenate <=> L-Phenylalanine + H2O + CO2 (R00691, EC 4.2.1.51). Catalysed by prephenate dehydratase: pheA.
UDP-glucose <=> UDP-6-sulfoquinovose. UDP-glucose + Sulfite <=> UDP-6-sulfoquinovose + H2O (R05775, EC 3.13.1.1). Catalysed by UDP-sulfoquinovose synthase: FRE64_03575.
gamma-L-Glutamyl-L-cysteine <=> Glutathione. ATP + gamma-L-Glutamyl-L-cysteine + Glycine <=> ADP + Orthophosphate + Glutathione (R00497, EC 6.3.2.3). Catalysed by glutathione synthase: gshB (FRE64_11125).
2-Methyl-6-solanyl-1,4-benzoquinol <=> Plastoquinol-9. S-Adenosyl-L-methionine + 2-Methyl-6-solanyl-1,4-benzoquinol <=> S-Adenosyl-L-homocysteine + Plastoquinol-9 (R10709, EC 2.1.1.295). Catalysed by MPBQ/MSBQ methyltransferase: FRE64_14920.
UDP-N-acetyl-alpha-D-glucosamine <=> UDP-N-acetyl-D-mannosamine (R00420, EC 5.1.3.14). Catalysed by UDP-N-acetylglucosamine 2-epimerase (non-hydrolysing): FRE64_04030.
Hexadecanoic acid <=> Palmitoyl-CoA. ATP + Hexadecanoic acid + CoA <=> AMP + Palmitoyl-CoA + Diphosphate (R01280, EC 6.2.1.3). Catalysed by long-chain-fatty-acid---CoA ligase: FRE64_14465.

This pathway is Metabolic pathways - Euhalothece natronophila.
KEGG pathway enn01100
